Genome-scale model of Yarrowia lipolytica W29 (yhong075-sketch/iyali26_gem): Butanoate metabolism
Organism: Yarrowia lipolytica
5 reactions and 3 genes.

reaction | equation | compartment | EC | gene rule | PMID
4-aminobutanoate:2-oxoglutarate aminotransferase | 2-oxoglutarate + 4-Aminobutanoate ⇌ L-glutamate + Succinate semialdehyde + H+_p+1 | cytoplasm | 2.6.1.19 | YALI1_E21915g | -
Succinate-semialdehyde:NADP+ oxidoreductase | H2O + NADP(+)_C21H28N7O17P3 + Succinate semialdehyde → NADPH + succinate | cytoplasm | 1.2.1.16 | YALI1_F33681g | -
glutamate decarboxylase | L-glutamate → CO2 + gamma-aminobutyrate | cytoplasm | 4.1.1.15 | YALI1_F11827g | -
4-aminobutyrate transaminase | 2-oxoglutarate + gamma-aminobutyrate → L-glutamate + succinic semialdehyde + H+_p+1 | cytoplasm | 2.6.1.19 | YALI1_E21915g | -
succinate-semialdehyde dehydrogenase (NADP) | H2O + NADP(+)_C21H28N7O17P3 + succinic semialdehyde → NADPH + succinate | cytoplasm | 1.2.1.16 | YALI1_F33681g | -